Microbial metabolism in diverse environments - Myxococcus fulvus (part 2 of 2)
KEGG pathway mfb01120
Organism: Myxococcus fulvus (Prokaryotes > Bacteria > Myxococcota > Myxococcus)
The steps and any description are KEGG's general ones. This genome's genes are matched to them by orthology.

Further reactions:
- L-Serine <=> O-Acetyl-L-serine. L-Serine + Acetyl-CoA <=> O-Acetyl-L-serine + CoA (R00586, EC 2.3.1.30). Catalysed by serine O-acetyltransferase: MFUL124B02_09540, MFUL124B02_25410, MFUL124B02_33695, MFUL124B02_42995.
- Hydrogen sulfide + O-Acetyl-L-serine <=> Acetate + L-Cysteine. O-Acetyl-L-serine + Hydrogen sulfide <=> L-Cysteine + Acetate (R00897, EC 2.5.1.47). Catalysed by cysteine synthase: MFUL124B02_05685, MFUL124B02_05865, MFUL124B02_09535, MFUL124B02_20305.
- L-Serine <=> 5,10-Methylenetetrahydromethanopterin. L-Serine + 5,6,7,8-Tetrahydromethanopterin <=> 5,10-Methylenetetrahydromethanopterin + Glycine + H2O (R09099, EC 2.1.2.1). Catalysed by glycine hydroxymethyltransferase: MFUL124B02_28665.
- 2-Phospho-D-glycerate <=> 3-Phospho-D-glycerate (R01518, EC 5.4.2.11, 5.4.2.12). Catalysed by 2,3-bisphosphoglycerate-dependent phosphoglycerate mutase: MFUL124B02_32305; 2,3-bisphosphoglycerate-independent phosphoglycerate mutase: MFUL124B02_07020; 2,3-bisphosphoglycerate-dependent phosphoglycerate mutase: MFUL124B02_16210.
- alpha-D-Glucose 6-phosphate <=> beta-D-Fructose 6-phosphate (R02740, EC 5.3.1.9). Catalysed by glucose-6-phosphate isomerase: pgi.
- Homogentisate <=> 4-Maleylacetoacetate. Homogentisate + Oxygen <=> 4-Maleylacetoacetate (R02519, EC 1.13.11.5). Catalysed by homogentisate 1,2-dioxygenase: MFUL124B02_29255.
- 4-Maleylacetoacetate <=> 4-Fumarylacetoacetate (R03181, EC 5.2.1.2). Catalysed by maleylacetoacetate isomerase: MFUL124B02_36745.
- Formate <=> CO2. Formate + NAD+ <=> H+ + CO2 + NADH (R00519, EC 1.17.1.9). Catalysed by formate dehydrogenase major subunit: MFUL124B02_21915, MFUL124B02_21920; formate dehydrogenase iron-sulfur subunit: MFUL124B02_21910.
- Formaldehyde <=> Formate. Formaldehyde + NAD+ + H2O <=> Formate + NADH + H+ (R00604, EC 1.2.1.46). Catalysed by glutathione-independent formaldehyde dehydrogenase: MFUL124B02_40115.
- S-(Hydroxymethyl)glutathione <=> S-Formylglutathione. S-(Hydroxymethyl)glutathione + NAD+ <=> S-Formylglutathione + NADH + H+ (R06983, EC 1.1.1.284). Catalysed by S-(hydroxymethyl)glutathione dehydrogenase / alcohol dehydrogenase: MFUL124B02_02340, MFUL124B02_20130.
- S-Formylglutathione <=> Formate. S-Formylglutathione + H2O <=> Formate + Glutathione (R00527, EC 3.1.2.12). Catalysed by S-formylglutathione hydrolase: MFUL124B02_20125.
- D-Gluconic acid <=> 6-Phospho-D-gluconate. ATP + D-Gluconic acid <=> ADP + 6-Phospho-D-gluconate (R01737, EC 2.7.1.12). Catalysed by gluconokinase: MFUL124B02_03500.
- D-Gluconic acid <=> 2-Keto-D-gluconic acid. D-Gluconic acid + FAD <=> 2-Keto-D-gluconic acid + FADH2 (R01741, EC 1.1.99.3). Catalysed by gluconate 2-dehydrogenase gamma chain: MFUL124B02_07495.
- L-Aspartate 4-semialdehyde <=> (2S,4S)-4-Hydroxy-2,3,4,5-tetrahydrodipicolinate. L-Aspartate 4-semialdehyde + Pyruvate <=> (2S,4S)-4-Hydroxy-2,3,4,5-tetrahydrodipicolinate + H2O (R10147, EC 4.3.3.7). Catalysed by 4-hydroxy-tetrahydrodipicolinate synthase: MFUL124B02_34500.
- L-2,4-Diaminobutanoate <=> 1,3-Diaminopropane. L-2,4-Diaminobutanoate <=> 1,3-Diaminopropane + CO2 (R07650, EC 4.1.1.86). Catalysed by L-2,4-diaminobutyrate decarboxylase: MFUL124B02_39235.
- 3-Hydroxypimeloyl-CoA <=> 3-Oxopimeloyl-CoA. 3-Hydroxypimeloyl-CoA + NAD+ <=> 3-Oxopimeloyl-CoA + NADH + H+ (R05305, EC 1.1.1.35). Catalysed by 3-hydroxyacyl-CoA dehydrogenase / enoyl-CoA hydratase / 3-hydroxybutyryl-CoA epimerase: MFUL124B02_27375, fadJ; 3-hydroxyacyl-CoA dehydrogenase: MFUL124B02_30695.
- 3-Oxopimeloyl-CoA <=> Glutaryl-CoA. 3-Oxopimeloyl-CoA + CoA <=> Glutaryl-CoA + Acetyl-CoA (R05586, EC 2.3.1.16). Catalysed by acetyl-CoA acyltransferase: MFUL124B02_30690, fadI.
- Xanthine <=> Urate. Xanthine + NAD+ + H2O <=> Urate + NADH + H+ (R02103, EC 1.17.1.4). Catalysed by xanthine dehydrogenase large subunit: MFUL124B02_19770.
- 5-Hydroxyisourate <=> 5-Hydroxy-2-oxo-4-ureido-2,5-dihydro-1H-imidazole-5-carboxylate. 5-Hydroxyisourate + H2O <=> 5-Hydroxy-2-oxo-4-ureido-2,5-dihydro-1H-imidazole-5-carboxylate (R06601, EC 3.5.2.17). Catalysed by 5-hydroxyisourate hydrolase: MFUL124B02_34220.
- 5-Hydroxy-2-oxo-4-ureido-2,5-dihydro-1H-imidazole-5-carboxylate <=> (S)-Allantoin. 5-Hydroxy-2-oxo-4-ureido-2,5-dihydro-1H-imidazole-5-carboxylate <=> (S)-Allantoin + CO2 (R06604, EC 4.1.1.97). Catalysed by 2-oxo-4-hydroxy-4-carboxy-5-ureidoimidazoline decarboxylase: MFUL124B02_34225.
- (S)-Allantoin <=> Allantoate. (S)-Allantoin + H2O <=> Allantoate (R02425, EC 3.5.2.5). Catalysed by allantoinase: MFUL124B02_34235.
- Allantoate <=> (S)-Ureidoglycolate + Urea. Allantoate + H2O <=> (S)-Ureidoglycolate + Urea (R02422, EC 3.5.3.4). Catalysed by allantoicase: MFUL124B02_34230.
- Urea <=> HCO3- + Ammonia. Urea + 2 H2O <=> HCO3- + 2 Ammonia (R13420, EC 3.5.1.5). Catalysed by urease subunit alpha: ureC (MFUL124B02_04750); urease subunit gamma/beta: MFUL124B02_04755.
- Ammonia <=> L-Glutamine. ATP + L-Glutamate + Ammonia <=> ADP + Orthophosphate + L-Glutamine (R00253, EC 6.3.1.2). Catalysed by glutamine synthetase: MFUL124B02_05220, MFUL124B02_32805.
- Urate <=> 5-Hydroxyisourate. Urate + NADH + H+ + Oxygen <=> 5-Hydroxyisourate + NAD+ + H2O (R09514, EC 1.14.13.113). Catalysed by FAD-dependent urate hydroxylase: MFUL124B02_34240.
- Acrylic acid <=> Propenoyl-CoA. Acetyl-CoA + Acrylic acid <=> Acetate + Propenoyl-CoA (R05509, EC 2.8.3.12). Catalysed by glutaconate CoA-transferase, subunit A: MFUL124B02_26240; glutaconate CoA-transferase, subunit B: MFUL124B02_26245.
- Acrylic acid <=> Acrylamide. Acrylic acid + Ammonia <=> Acrylamide + H2O (R05551, EC 3.5.1.4). Catalysed by amidase: MFUL124B02_17995, MFUL124B02_23575, MFUL124B02_35980, MFUL124B02_36945.
- 3'-Phosphoadenylyl sulfate <=> Adenylyl sulfate. 3'-Phosphoadenylyl sulfate + H2O <=> Adenylyl sulfate + Orthophosphate (R00508, EC 3.1.3.7). Catalysed by 3'(2'), 5'-bisphosphate nucleotidase: MFUL124B02_15110.
- O-Succinyl-L-homoserine + Hydrogen sulfide <=> L-Homocysteine + Succinate (R01288, EC 2.5.1.48). Catalysed by cystathionine gamma-synthase: MFUL124B02_05695, MFUL124B02_12125.
- Hydrogen sulfide <=> Polysulfide. n Hydrogen sulfide + n Quinone <=> Polysulfide + n Hydroquinone (R10152, EC 1.8.5.4). Catalysed by sulfide:quinone oxidoreductase: MFUL124B02_01045.
- S-Sulfanylglutathione <=> Sulfite. S-Sulfanylglutathione + Oxygen + H2O <=> Glutathione + Sulfite (R08678, EC 1.13.11.18). Catalysed by sulfur dioxygenase: MFUL124B02_01035.
- Thiosulfate <=> Sulfite. Thiosulfate + Cyanide ion <=> Sulfite + Thiocyanate (R01931, EC 2.8.1.1). Catalysed by thiosulfate sulfurtransferase: MFUL124B02_01170.
- D-Glucose 1-phosphate <=> UDP-glucose. UTP + D-Glucose 1-phosphate <=> Diphosphate + UDP-glucose (R00289, EC 2.7.7.9). Catalysed by UTP--glucose-1-phosphate uridylyltransferase: MFUL124B02_07985.
- UDP-glucose <=> UDP-glucuronate. UDP-glucose + H2O + 2 NAD+ <=> UDP-glucuronate + 2 NADH + 2 H+ (R00286, EC 1.1.1.22). Catalysed by UDPglucose 6-dehydrogenase: MFUL124B02_06170.
- O-Phospho-L-serine <=> L-Serine. O-Phospho-L-serine + H2O <=> L-Serine + Orthophosphate (R00582, EC 3.1.3.3). Catalysed by phosphoserine phosphatase: MFUL124B02_06360.
- (R)-Lactate <=> Pyruvate. (R)-Lactate + NAD+ <=> Pyruvate + NADH + H+ (R00704, EC 1.1.1.28). Catalysed by D-lactate dehydrogenase: MFUL124B02_41355.
- Ethanol <=> Acetaldehyde. Ethanol + NADP+ <=> Acetaldehyde + NADPH + H+ (R00746, EC 1.1.1.2). Catalysed by alcohol dehydrogenase (NADP+): MFUL124B02_42320.
- Ethanol <=> Acetaldehyde. Ethanol + NAD+ <=> Acetaldehyde + NADH + H+ (R00754, EC 1.1.1.1). Catalysed by S-(hydroxymethyl)glutathione dehydrogenase / alcohol dehydrogenase: MFUL124B02_02340, MFUL124B02_20130; alcohol dehydrogenase, propanol-preferring: MFUL124B02_02730, MFUL124B02_21365.
- D-Fructose 1-phosphate <=> Glycerone phosphate. D-Fructose 1-phosphate <=> Glycerone phosphate + D-Glyceraldehyde (R02568, EC 4.1.2.13). Catalysed by fructose-bisphosphate aldolase, class II: MFUL124B02_00180.
- D-Glucose 1-phosphate <=> alpha-D-Glucose. D-Glucose 1-phosphate + H2O <=> alpha-D-Glucose + Orthophosphate (R00947, EC 3.1.3.10). Catalysed by glucose-1-phosphatase: MFUL124B02_04990.
- beta-D-Glucose <=> beta-D-Glucose 6-phosphate. ATP + beta-D-Glucose <=> ADP + beta-D-Glucose 6-phosphate (R01600, EC 2.7.1.2). Catalysed by glucokinase: MFUL124B02_06115, MFUL124B02_37710.
- alpha-D-Glucose <=> alpha-D-Glucose 6-phosphate. ATP + alpha-D-Glucose <=> ADP + alpha-D-Glucose 6-phosphate (R01786, EC 2.7.1.2). Catalysed by glucokinase: MFUL124B02_06115, MFUL124B02_37710.
- D-Glucose 1-phosphate <=> alpha-D-Glucose 6-phosphate (R00959, EC 5.4.2.2). Catalysed by phosphoglucomutase: MFUL124B02_29300; phosphomannomutase / phosphoglucomutase: MFUL124B02_37720.
- Butanoyl-CoA <=> Crotonoyl-CoA. Butanoyl-CoA + FAD <=> FADH2 + Crotonoyl-CoA (R01175, EC 1.3.8.1). Catalysed by butyryl-CoA dehydrogenase: MFUL124B02_22260, MFUL124B02_22265.
- Benzoyl phosphate <=> Benzoate. Benzoyl phosphate + H2O <=> Benzoate + Orthophosphate (R01421, EC 3.6.1.7). Catalysed by acylphosphatase: MFUL124B02_32855.
- Cholesterol <=> Cholest-4-en-3-one. Cholesterol + Oxygen <=> Cholest-4-en-3-one + Hydrogen peroxide (R01459, EC 1.1.3.6). Catalysed by cholesterol oxidase: MFUL124B02_08970, MFUL124B02_30890.
- Pyridoxine <=> Pyridoxal. Pyridoxine + NADP+ <=> Pyridoxal + NADPH + H+ (R01708, EC 1.1.1.65). Catalysed by pyridoxine 4-dehydrogenase: MFUL124B02_11325, MFUL124B02_36065.
- Pyridoxamine <=> Pyridoxal. Pyridoxamine + H2O + Oxygen <=> Pyridoxal + Ammonia + Hydrogen peroxide (R01710, EC 1.4.3.5). Catalysed by pyridoxamine 5'-phosphate oxidase: MFUL124B02_07300.
- Pyridoxine <=> Pyridoxal. Pyridoxine + Oxygen <=> Pyridoxal + Hydrogen peroxide (R01711, EC 1.4.3.5). Catalysed by pyridoxamine 5'-phosphate oxidase: MFUL124B02_07300.
- L-Homoserine <=> O-Phospho-L-homoserine. ATP + L-Homoserine <=> ADP + O-Phospho-L-homoserine (R01771, EC 2.7.1.39). Catalysed by homoserine kinase type II: MFUL124B02_15910.
- O-Phospho-L-homoserine <=> L-Threonine. O-Phospho-L-homoserine + H2O <=> L-Threonine + Orthophosphate (R01466, EC 4.2.3.1). Catalysed by threonine synthase: MFUL124B02_24370, MFUL124B02_30960.
- L-Threonine <=> Glycine. L-Threonine <=> Glycine + Acetaldehyde (R00751, EC 4.1.2.48). Catalysed by threonine aldolase: MFUL124B02_08035.
- L-Homoserine <=> L-Aspartate 4-semialdehyde. L-Homoserine + NAD+ <=> L-Aspartate 4-semialdehyde + NADH + H+ (R01773, EC 1.1.1.3). Catalysed by bifunctional aspartokinase / homoserine dehydrogenase 1: MFUL124B02_05700, MFUL124B02_14435.
- L-Homoserine <=> L-Aspartate 4-semialdehyde. L-Homoserine + NADP+ <=> L-Aspartate 4-semialdehyde + NADPH + H+ (R01775, EC 1.1.1.3). Catalysed by bifunctional aspartokinase / homoserine dehydrogenase 1: MFUL124B02_05700, MFUL124B02_14435.
- L-Homoserine <=> O-Succinyl-L-homoserine. Succinyl-CoA + L-Homoserine <=> CoA + O-Succinyl-L-homoserine (R01777, EC 2.3.1.46). Catalysed by homoserine O-acetyltransferase/O-succinyltransferase: MFUL124B02_34335.
- Testosterone <=> Androstenedione. Testosterone + NAD+ <=> Androstenedione + NADH + H+ (R01836, EC 1.1.1.51). Catalysed by 3(or 17)beta-hydroxysteroid dehydrogenase: MFUL124B02_04805.
- Testosterone <=> Androstenedione. Testosterone + NADP+ <=> Androstenedione + NADPH + H+ (R01838, EC 1.1.1.51). Catalysed by 3(or 17)beta-hydroxysteroid dehydrogenase: MFUL124B02_04805.
- N-Succinyl-LL-2,6-diaminoheptanedioate <=> LL-2,6-Diaminoheptanedioate. N-Succinyl-LL-2,6-diaminoheptanedioate + H2O <=> Succinate + LL-2,6-Diaminoheptanedioate (R02734, EC 3.5.1.18). Catalysed by succinyl-diaminopimelate desuccinylase: MFUL124B02_39190.
- LL-2,6-Diaminoheptanedioate <=> meso-2,6-Diaminoheptanedioate (R02735, EC 5.1.1.7). Catalysed by diaminopimelate epimerase: MFUL124B02_30255.
- meso-2,6-Diaminoheptanedioate <=> L-Lysine. meso-2,6-Diaminoheptanedioate <=> L-Lysine + CO2 (R00451, EC 4.1.1.20). Catalysed by diaminopimelate decarboxylase: MFUL124B02_14990, MFUL124B02_34505.
- L-Fuculose 1-phosphate <=> (S)-Lactaldehyde + Glycerone phosphate. L-Fuculose 1-phosphate <=> Glycerone phosphate + (S)-Lactaldehyde (R02262, EC 4.1.2.17). Catalysed by L-fuculose-phosphate aldolase: MFUL124B02_36990.
- D-Allose 6-phosphate <=> D-Allulose 6-phosphate (R09030, EC 5.3.1.6). Catalysed by ribose 5-phosphate isomerase B: MFUL124B02_28670.
- Geranoyl-CoA <=> 3-(4-Methylpent-3-en-1-yl)pent-2-enedioyl-CoA. ATP + Geranoyl-CoA + HCO3- <=> ADP + Orthophosphate + 3-(4-Methylpent-3-en-1-yl)pent-2-enedioyl-CoA (R03494, EC 6.4.1.5). Catalysed by geranyl-CoA carboxylase alpha subunit: MFUL124B02_00490; geranyl-CoA carboxylase beta subunit: MFUL124B02_00485.
- 3-Hydroxy-3-(4-methylpent-3-en-1-yl)glutaryl-CoA <=> 7-Methyl-3-oxo-6-octenoyl-CoA. 3-Hydroxy-3-(4-methylpent-3-en-1-yl)glutaryl-CoA <=> 7-Methyl-3-oxo-6-octenoyl-CoA + Acetate (R08090, EC 4.1.3.4). Catalysed by hydroxymethylglutaryl-CoA lyase: MFUL124B02_22505.
- 7-Methyl-3-oxo-6-octenoyl-CoA <=> 5-Methylhex-4-enoyl-CoA + Acetyl-CoA. 7-Methyl-3-oxo-6-octenoyl-CoA + CoA <=> 5-Methylhex-4-enoyl-CoA + Acetyl-CoA (R08091, EC 2.3.1.16). Catalysed by acetyl-CoA acyltransferase: MFUL124B02_30690, fadI.
- (2E)-5-Methylhexa-2,4-dienoyl-CoA <=> 3-Hydroxy-5-methylhex-4-enoyl-CoA. (2E)-5-Methylhexa-2,4-dienoyl-CoA + H2O <=> 3-Hydroxy-5-methylhex-4-enoyl-CoA (R08093, EC 4.2.1.17). Catalysed by enoyl-CoA hydratase: MFUL124B02_02320; 3-hydroxyacyl-CoA dehydrogenase / enoyl-CoA hydratase / 3-hydroxybutyryl-CoA epimerase: MFUL124B02_27375, fadJ.
- 3-Hydroxy-5-methylhex-4-enoyl-CoA <=> 5-Methyl-3-oxo-4-hexenoyl-CoA. 3-Hydroxy-5-methylhex-4-enoyl-CoA + NAD+ <=> 5-Methyl-3-oxo-4-hexenoyl-CoA + NADH + H+ (R08094, EC 1.1.1.35). Catalysed by 3-hydroxyacyl-CoA dehydrogenase / enoyl-CoA hydratase / 3-hydroxybutyryl-CoA epimerase: MFUL124B02_27375, fadJ.
- 5-Methyl-3-oxo-4-hexenoyl-CoA <=> 3-Methylcrotonyl-CoA. 5-Methyl-3-oxo-4-hexenoyl-CoA + CoA <=> 3-Methylcrotonyl-CoA + Acetyl-CoA (R08095, EC 2.3.1.16). Catalysed by acetyl-CoA acyltransferase: MFUL124B02_30690, fadI.
- O-Phospho-L-serine <=> 3-Phosphonooxypyruvate. O-Phospho-L-serine + 2-Oxoglutarate <=> 3-Phosphonooxypyruvate + L-Glutamate (R04173, EC 2.6.1.52). Catalysed by phosphoserine aminotransferase: MFUL124B02_29630.
- 2,3,4,5-Tetrahydrodipicolinate <=> (2S,4S)-4-Hydroxy-2,3,4,5-tetrahydrodipicolinate. 2,3,4,5-Tetrahydrodipicolinate + NAD+ + H2O <=> (2S,4S)-4-Hydroxy-2,3,4,5-tetrahydrodipicolinate + NADH + H+ (R04198, EC 1.17.1.8). Catalysed by 4-hydroxy-tetrahydrodipicolinate reductase: MFUL124B02_34495.
- 2,3,4,5-Tetrahydrodipicolinate <=> (2S,4S)-4-Hydroxy-2,3,4,5-tetrahydrodipicolinate. 2,3,4,5-Tetrahydrodipicolinate + NADP+ + H2O <=> (2S,4S)-4-Hydroxy-2,3,4,5-tetrahydrodipicolinate + NADPH + H+ (R04199, EC 1.17.1.8). Catalysed by 4-hydroxy-tetrahydrodipicolinate reductase: MFUL124B02_34495.
- Protoanemonin <=> cis-Acetylacrylate. Protoanemonin + H2O <=> cis-Acetylacrylate (R05510, EC 3.1.1.45). Catalysed by carboxymethylenebutenolidase: MFUL124B02_18090, MFUL124B02_39695, MFUL124B02_41045.
- 2,3,4,5-Tetrahydrodipicolinate <=> N-Succinyl-2-L-amino-6-oxoheptanedioate. Succinyl-CoA + 2,3,4,5-Tetrahydrodipicolinate + H2O <=> CoA + N-Succinyl-2-L-amino-6-oxoheptanedioate (R04365, EC 2.3.1.117). Catalysed by 2,3,4,5-tetrahydropyridine-2,6-dicarboxylate N-succinyltransferase: MFUL124B02_39210.
- N-Succinyl-LL-2,6-diaminoheptanedioate <=> N-Succinyl-2-L-amino-6-oxoheptanedioate. N-Succinyl-LL-2,6-diaminoheptanedioate + 2-Oxoglutarate <=> N-Succinyl-2-L-amino-6-oxoheptanedioate + L-Glutamate (R04475, EC 2.6.1.17). Catalysed by acetylornithine/N-succinyldiaminopimelate aminotransferase: MFUL124B02_13420, MFUL124B02_18795; N-succinyldiaminopimelate aminotransferase: MFUL124B02_09250, MFUL124B02_22515.
- cis-4-Carboxymethylenebut-2-en-4-olide <=> 2-Maleylacetate. cis-4-Carboxymethylenebut-2-en-4-olide + H2O <=> 2-Maleylacetate (R03893, EC 3.1.1.45). Catalysed by carboxymethylenebutenolidase: MFUL124B02_18090, MFUL124B02_39695, MFUL124B02_41045.
- 1,2-Dichloroethane <=> 2-Chloroethanol. 1,2-Dichloroethane + H2O <=> 2-Chloroethanol + Hydrochloric acid (R05284, EC 3.8.1.5). Catalysed by haloalkane dehalogenase: MFUL124B02_16945, MFUL124B02_37325, MFUL124B02_39825.
- Chloroacetaldehyde <=> Chloroacetic acid. Chloroacetaldehyde + NAD+ + H2O <=> Chloroacetic acid + NADH + H+ (R05286, EC 1.2.1.3). Catalysed by aldehyde dehydrogenase (NAD+): MFUL124B02_02335, MFUL124B02_03570, MFUL124B02_03575, MFUL124B02_27380, MFUL124B02_32810.
- trans-1,3-Dichloropropene <=> trans-3-Chloro-2-propene-1-ol. trans-1,3-Dichloropropene + H2O <=> trans-3-Chloro-2-propene-1-ol + Hydrochloric acid (R05367, EC 3.8.1.5). Catalysed by haloalkane dehalogenase: MFUL124B02_16945, MFUL124B02_37325, MFUL124B02_39825.
- trans-3-Chloro-2-propene-1-ol <=> trans-3-Chloroallyl aldehyde. trans-3-Chloro-2-propene-1-ol + NAD+ <=> trans-3-Chloroallyl aldehyde + NADH + H+ (R05233, EC 1.1.1.1). Catalysed by S-(hydroxymethyl)glutathione dehydrogenase / alcohol dehydrogenase: MFUL124B02_02340, MFUL124B02_20130; alcohol dehydrogenase, propanol-preferring: MFUL124B02_02730, MFUL124B02_21365.
- trans-3-Chloroallyl aldehyde <=> trans-3-Chloroacrylic acid. trans-3-Chloroallyl aldehyde + H2O <=> trans-3-Chloroacrylic acid + 2 H+ (R05237, EC 1.2.1.3). Catalysed by aldehyde dehydrogenase (NAD+): MFUL124B02_02335, MFUL124B02_03570, MFUL124B02_03575, MFUL124B02_27380, MFUL124B02_32810.
- cis-1,3-Dichloropropene <=> cis-3-Chloro-2-propene-1-ol. cis-1,3-Dichloropropene + H2O <=> cis-3-Chloro-2-propene-1-ol + Hydrochloric acid (R05368, EC 3.8.1.5). Catalysed by haloalkane dehalogenase: MFUL124B02_16945, MFUL124B02_37325, MFUL124B02_39825.
- cis-3-Chloro-2-propene-1-ol <=> cis-3-Chloroallyl aldehyde. cis-3-Chloro-2-propene-1-ol + NAD+ <=> cis-3-Chloroallyl aldehyde + NADH + H+ (R05234, EC 1.1.1.1). Catalysed by S-(hydroxymethyl)glutathione dehydrogenase / alcohol dehydrogenase: MFUL124B02_02340, MFUL124B02_20130; alcohol dehydrogenase, propanol-preferring: MFUL124B02_02730, MFUL124B02_21365.
- cis-3-Chloroallyl aldehyde <=> cis-3-Chloroacrylic acid. cis-3-Chloroallyl aldehyde + H2O <=> cis-3-Chloroacrylic acid + 2 H+ (R05238, EC 1.2.1.3). Catalysed by aldehyde dehydrogenase (NAD+): MFUL124B02_02335, MFUL124B02_03570, MFUL124B02_03575, MFUL124B02_27380, MFUL124B02_32810.
- 1,3,4,6-Tetrachloro-1,4-cyclohexadiene <=> 2,4,5-Trichloro-2,5-cyclohexadiene-1-ol. 1,3,4,6-Tetrachloro-1,4-cyclohexadiene + H2O <=> 2,4,5-Trichloro-2,5-cyclohexadiene-1-ol + Hydrochloric acid (R05369, EC 3.8.1.5). Catalysed by haloalkane dehalogenase: MFUL124B02_16945, MFUL124B02_37325, MFUL124B02_39825.
- 2,4,5-Trichloro-2,5-cyclohexadiene-1-ol <=> 2,5-Dichloro-2,5-cyclohexadiene-1,4-diol. 2,4,5-Trichloro-2,5-cyclohexadiene-1-ol + H2O <=> 2,5-Dichloro-2,5-cyclohexadiene-1,4-diol + Hydrochloric acid (R05370, EC 3.8.1.5). Catalysed by haloalkane dehalogenase: MFUL124B02_16945, MFUL124B02_37325, MFUL124B02_39825.
- Benzoylacetyl-CoA <=> Benzoyl-CoA. Benzoylacetyl-CoA + CoA <=> Benzoyl-CoA + Acetyl-CoA (R05506, EC 2.3.1.16). Catalysed by acetyl-CoA acyltransferase: MFUL124B02_30690, fadI.
- 3-(3-Hydroxyphenyl)propanoic acid <=> 3-(2,3-Dihydroxyphenyl)propanoate. 3-(3-Hydroxyphenyl)propanoic acid + Oxygen + NADH + H+ <=> 3-(2,3-Dihydroxyphenyl)propanoate + H2O + NAD+ (R06786, EC 1.14.13.127). Catalysed by 3-(3-hydroxy-phenyl)propionate hydroxylase: MFUL124B02_23735, MFUL124B02_42305.
- Phenylpropanoate <=> cis-3-(Carboxy-ethyl)-3,5-cyclo-hexadiene-1,2-diol. Phenylpropanoate + Oxygen + NADH + H+ <=> cis-3-(Carboxy-ethyl)-3,5-cyclo-hexadiene-1,2-diol + NAD+ (R06782, EC 1.14.12.19). Catalysed by 3-phenylpropionate/trans-cinnamate dioxygenase ferredoxin component: MFUL124B02_17385.
- cis-2-Chloro-4-carboxymethylenebut-2-en-1,4-olide <=> 2-Chloromaleylacetate. cis-2-Chloro-4-carboxymethylenebut-2-en-1,4-olide + H2O <=> 2-Chloromaleylacetate (R05511, EC 3.1.1.45). Catalysed by carboxymethylenebutenolidase: MFUL124B02_18090, MFUL124B02_39695, MFUL124B02_41045.
- trans-4-Carboxymethylenebut-2-en-4-olide <=> 2-Maleylacetate. trans-4-Carboxymethylenebut-2-en-4-olide + H2O <=> 2-Maleylacetate (R06838, EC 3.1.1.45). Catalysed by carboxymethylenebutenolidase: MFUL124B02_18090, MFUL124B02_39695, MFUL124B02_41045.
- Ferulate <=> Feruloyl-CoA. Ferulate + CoA + ATP <=> Feruloyl-CoA + Products of ATP breakdown (R05744, EC 6.2.1.34). Catalysed by trans-feruloyl-CoA synthase: MFUL124B02_10345.
- 2,5-Dichloro-carboxymethylenebut-2-en-4-olide <=> 2,5-Dichloro-4-oxohex-2-enedioate. 2,5-Dichloro-carboxymethylenebut-2-en-4-olide + H2O <=> 2,5-Dichloro-4-oxohex-2-enedioate (R06835, EC 3.1.1.45). Catalysed by carboxymethylenebutenolidase: MFUL124B02_18090, MFUL124B02_39695, MFUL124B02_41045.
- 4-Hydroxyphenacyl alcohol <=> 4-Hydroxybenzoate. 4-Hydroxyphenacyl alcohol + Oxygen <=> 4-Hydroxybenzoate + Formate (R01305, EC 1.13.11.41). Catalysed by 2,4'-dihydroxyacetophenone dioxygenase: MFUL124B02_14160.
- 1-Hydroxymethylnaphthalene <=> 1-Naphthaldehyde. 1-Hydroxymethylnaphthalene + NAD+ <=> 1-Naphthaldehyde + NADH + H+ (R06917, EC 1.1.1.1). Catalysed by S-(hydroxymethyl)glutathione dehydrogenase / alcohol dehydrogenase: MFUL124B02_02340, MFUL124B02_20130; alcohol dehydrogenase, propanol-preferring: MFUL124B02_02730, MFUL124B02_21365.
- (2-Naphthyl)methanol <=> 2-Naphthaldehyde. (2-Naphthyl)methanol + NAD+ <=> 2-Naphthaldehyde + NADH + H+ (R06927, EC 1.1.1.1). Catalysed by S-(hydroxymethyl)glutathione dehydrogenase / alcohol dehydrogenase: MFUL124B02_02340, MFUL124B02_20130; alcohol dehydrogenase, propanol-preferring: MFUL124B02_02730, MFUL124B02_21365.
- 2-Phenylacetamide <=> Phenylacetic acid. 2-Phenylacetamide + H2O <=> Phenylacetic acid + Ammonia (R02540, EC 3.5.1.4). Catalysed by amidase: MFUL124B02_17995, MFUL124B02_23575, MFUL124B02_35980, MFUL124B02_36945.
- beta-1,2,3,4,5,6-Hexachlorocyclohexane <=> beta-2,3,4,5,6-Pentachlorocyclohexanol. beta-1,2,3,4,5,6-Hexachlorocyclohexane + H2O <=> beta-2,3,4,5,6-Pentachlorocyclohexanol + Hydrochloric acid (R07669, EC 3.8.1.5). Catalysed by haloalkane dehalogenase: MFUL124B02_16945, MFUL124B02_37325, MFUL124B02_39825.
- beta-2,3,4,5,6-Pentachlorocyclohexanol <=> beta-2,3,5,6-Tetrachloro-1,4-cyclohexanediol. beta-2,3,4,5,6-Pentachlorocyclohexanol + H2O <=> beta-2,3,5,6-Tetrachloro-1,4-cyclohexanediol + Hydrochloric acid (R07670, EC 3.8.1.5). Catalysed by haloalkane dehalogenase: MFUL124B02_16945, MFUL124B02_37325, MFUL124B02_39825.
- Benzamide <=> Benzoate. Benzamide + H2O <=> Benzoate + Ammonia (R05590, EC 3.5.1.4). Catalysed by amidase: MFUL124B02_17995, MFUL124B02_23575, MFUL124B02_35980, MFUL124B02_36945.
- Trinitrotoluene <=> 4-Hydroxylamino-2,6-dinitrotoluene. Trinitrotoluene + 2 NADPH + 2 H+ <=> 4-Hydroxylamino-2,6-dinitrotoluene + 2 NADP+ + H2O (R08014, EC 1.-.-.-). Catalysed by N-ethylmaleimide reductase: MFUL124B02_09325, MFUL124B02_13505.
- Trinitrotoluene <=> 4-Hydroxylamino-2,6-dinitrotoluene. Trinitrotoluene + 2 NADH + 2 H+ <=> 4-Hydroxylamino-2,6-dinitrotoluene + 2 NAD+ + H2O (R08017, EC 1.-.-.-). Catalysed by N-ethylmaleimide reductase: MFUL124B02_09325, MFUL124B02_13505.
- Trinitrotoluene <=> 2-Hydroxylamino-4,6-dinitrotoluene. Trinitrotoluene + 2 NADH + 2 H+ <=> 2-Hydroxylamino-4,6-dinitrotoluene + 2 NAD+ + H2O (R08042, EC 1.-.-.-). Catalysed by N-ethylmaleimide reductase: MFUL124B02_09325, MFUL124B02_13505.
- Links (R)-(+)-Citronellal and Citronellate. (R)-(+)-Citronellal + NAD+ + H2O <=> Citronellate + NADH + H+ (R08087, EC 1.2.1.-). Catalysed by citronellol/citronellal dehydrogenase: MFUL124B02_00470; citronellol/citronellal dehydrogenase: MFUL124B02_27350, MFUL124B02_42250.
- Citronellyl-CoA <=> Geranoyl-CoA. Citronellyl-CoA + Acceptor <=> Geranoyl-CoA + Reduced acceptor (R08089, EC 1.3.99.-). Catalysed by citronellyl-CoA dehydrogenase: MFUL124B02_10470, MFUL124B02_18565.
- Links (S)-(-)-Citronellal and Citronellate. (S)-(-)-Citronellal + NAD+ + H2O <=> Citronellate + NADH + H+ (R08096, EC 1.2.1.-). Catalysed by citronellol/citronellal dehydrogenase: MFUL124B02_00470; citronellol/citronellal dehydrogenase: MFUL124B02_27350, MFUL124B02_42250.
- 5-Fluoromuconolactone <=> 2-Maleylacetate. 5-Fluoromuconolactone + H2O <=> 2-Maleylacetate + Hydrofluoric acid (R08120, EC 3.1.1.45). Catalysed by carboxymethylenebutenolidase: MFUL124B02_18090, MFUL124B02_39695, MFUL124B02_41045.
- 4-Fluoromuconolactone <=> 2-Maleylacetate. 4-Fluoromuconolactone + H2O <=> 2-Maleylacetate + Hydrofluoric acid (R08121, EC 3.1.1.45). Catalysed by carboxymethylenebutenolidase: MFUL124B02_18090, MFUL124B02_39695, MFUL124B02_41045.
- 2,3,5-Trichlorodienelactone <=> 2,3,5-Trichloromaleylacetate. 2,3,5-Trichlorodienelactone + H2O <=> 2,3,5-Trichloromaleylacetate (R09136, EC 3.1.1.45). Catalysed by carboxymethylenebutenolidase: MFUL124B02_18090, MFUL124B02_39695, MFUL124B02_41045.
- 3-Chloro-2-methyldienelactone <=> 3-Chloro-2-methylmaleylacetate. 3-Chloro-2-methyldienelactone + H2O <=> 3-Chloro-2-methylmaleylacetate (R09220, EC 3.1.1.45). Catalysed by carboxymethylenebutenolidase: MFUL124B02_18090, MFUL124B02_39695, MFUL124B02_41045.
- 2-Chloro-5-methyl-cis-dienelactone <=> 2-Chloro-5-methylmaleylacetate. 2-Chloro-5-methyl-cis-dienelactone + H2O <=> 2-Chloro-5-methylmaleylacetate (R09222, EC 3.1.1.45). Catalysed by carboxymethylenebutenolidase: MFUL124B02_18090, MFUL124B02_39695, MFUL124B02_41045.
- Epiandrosterone <=> 5alpha-Androstane-3,17-dione. Epiandrosterone + NAD+ <=> 5alpha-Androstane-3,17-dione + NADH + H+ (R09956, EC 1.1.1.51). Catalysed by 3(or 17)beta-hydroxysteroid dehydrogenase: MFUL124B02_04805.
- Dehydroepiandrosterone <=> 5-Androstene-3,17-dione. Dehydroepiandrosterone + NAD+ <=> 5-Androstene-3,17-dione + NADH + H+ (R09957, EC 1.1.1.51). Catalysed by 3(or 17)beta-hydroxysteroid dehydrogenase: MFUL124B02_04805.
- Links beta-Citronellol and (R)-(+)-Citronellal. beta-Citronellol + NAD+ <=> (R)-(+)-Citronellal + NADH + H+ (R10125, EC 1.1.1.-). Catalysed by citronellol/citronellal dehydrogenase: MFUL124B02_00470; citronellol/citronellal dehydrogenase: MFUL124B02_27350, MFUL124B02_42250.
- Links (-)-Citronellol and (S)-(-)-Citronellal. (-)-Citronellol + NAD+ <=> (S)-(-)-Citronellal + NADH + H+ (R10126, EC 1.1.1.-). Catalysed by citronellol/citronellal dehydrogenase: MFUL124B02_00470; citronellol/citronellal dehydrogenase: MFUL124B02_27350, MFUL124B02_42250.
- 3,24-Dioxocholest-4-en-26-oyl-CoA <=> 3-Oxochol-4-en-24-oyl-CoA. 3,24-Dioxocholest-4-en-26-oyl-CoA + CoA <=> 3-Oxochol-4-en-24-oyl-CoA + Propanoyl-CoA (R13467, EC 2.3.1.16). Catalysed by acetyl-CoA acyltransferase: MFUL124B02_30690, fadI.
- 3,22-Dioxochol-4-en-24-oyl-CoA <=> 3-Oxopregnene-20-carboxyl-CoA. 3,22-Dioxochol-4-en-24-oyl-CoA + CoA <=> 3-Oxopregnene-20-carboxyl-CoA + Acetyl-CoA (R13471, EC 2.3.1.16). Catalysed by acetyl-CoA acyltransferase: MFUL124B02_30690, fadI.
- 3-[(3aS,4S,5R,7aS)-5-Hydroxy-7a-methyl-1-oxooctahydro-1H-inden-4-yl]-3-oxopropanoyl-CoA <=> (3aS,4S,5R,7aS)-5-Hydroxy-7a-methyl-1-oxooctahydro-1H-indene-4-carboxyl-CoA + Acetyl-CoA. 3-[(3aS,4S,5R,7aS)-5-Hydroxy-7a-methyl-1-oxooctahydro-1H-inden-4-yl]-3-oxopropanoyl-CoA + CoA <=> (3aS,4S,5R,7aS)-5-Hydroxy-7a-methyl-1-oxooctahydro-1H-indene-4-carboxyl-CoA + Acetyl-CoA (R13479, EC 2.3.1.16). Catalysed by acetyl-CoA acyltransferase: MFUL124B02_30690, fadI.
- 9-Carboxy-6-methyl-3,7-dioxononanoyl-CoA <=> 7-Carboxy-4-methyl-5-oxoheptanoyl-CoA. 9-Carboxy-6-methyl-3,7-dioxononanoyl-CoA + CoA <=> 7-Carboxy-4-methyl-5-oxoheptanoyl-CoA + Acetyl-CoA (R13483, EC 2.3.1.16). Catalysed by acetyl-CoA acyltransferase: MFUL124B02_30690, fadI.

Other genes on the map:
- MFUL124B02_29960: ferredoxin [K04755]
- MFUL124B02_00315: glucose dehydrogenase [K22969; EC 1.1.1.47]

Modules complete in this genome:
- Pentose phosphate pathway (Pentose phosphate cycle) (M00004)
- Pentose phosphate pathway, oxidative phase, glucose-6P => ribulose-5P (M00006)
- Pentose phosphate pathway, non-oxidative phase, fructose-6P => ribose-5P (M00007)
- Assimilatory sulfate reduction, sulfate => H2S (M00176)
- CAM (Crassulacean acid metabolism), dark (M00168)
